One subsystem of AGORA2 Solobacterium moorei F0204, a genome-scale metabolic model of Solobacterium moorei F0204, version 2.01: 3 reactions and 4 genes.

1. Alanyl Aminopeptidase (Cys-Gly), EC 3.4.11.1, 3.4.11.2, 3.4.11.23, 3.4.13.-, 3.4.13.18
   L-cysteinylglycine + H2O -> L-cysteine + Glycine  (cytosol)
   Genes: ((g.3055.peg.359)) or ((g.3055.peg.1458))
   Rhea 28786; KEGG R00899; MetaNetX MNXR95828

2. Gamma-glutamyltransferase, EC 2.3.2.2
   L-cysteinylglycine + L-glutamate -> Reduced glutathione + H2O  (cytosol)
   MetaNetX MNXR31648

3. Glutathione Peroxidase, EC 1.11.1.9
   2 Reduced glutathione + Hydrogen peroxide -> Oxidized glutathione + 2 H2O  (cytosol)
   Genes: ((g.3055.peg.456 or g.3055.peg.1551)) or ((g.3055.peg.1551 or g.3055.peg.456))
   MetaNetX MNXR2828

Subsystem: Glutathione metabolism